One subsystem of model_modified (SysBioChalmers/EnzymeConstrained_humanModels), a genome-scale metabolic model of Homo sapiens: 19 reactions and 15 genes.

- FAD + linoleoyl-CoA => FADH2 + trans,cis,cis-2,9,12-octadecatrienoyl-CoA in the mitochondria. HMR_3275 (EC 1.3.8.7, 1.3.8.8, 1.3.8.9, 1.3.99.-), encoded by ACADVL or ACADM or ACAD9. PMID 8973539, 10407780, 11356167.
- H2O + trans,cis,cis-2,9,12-octadecatrienoyl-CoA => (3S)-3-hydroxylinoleoyl-CoA in the mitochondria. HMR_3277 (EC 4.2.1.17), encoded by HADHA and EHHADH and ECHS1. PMID 9920399, 10407780, 7923814, 9568246.
- (3S)-3-hydroxylinoleoyl-CoA + NAD+ => 3-oxolinoleoyl-CoA + H+ + NADH in the mitochondria. HMR_3278 (EC 1.1.1.35, 1.1.1.211), encoded by HSD17B10 and HADHA and HADH. PMID 7846063.
- 3-oxolinoleoyl-CoA + CoA => acetyl-CoA + cis,cis-palmito-7,10-dienoyl-CoA in the mitochondria. HMR_3279 (EC 2.3.1.16, 1.1.1.211), encoded by HADHA and HADHB and ACAA2. PMID 10407780, 9920399, 7923814, 9568246.
- cis,cis-palmito-7,10-dienoyl-CoA + FAD => FADH2 + trans,cis,cis-2,7,10-hexadecatrienoyl-CoA in the mitochondria. HMR_3280 (EC 1.3.8.7, 1.3.8.8, 1.3.8.9, 1.3.99.-), encoded by ACADVL or ACADM or ACAD9. PMID 8973539, 10407780, 11356167.
- H2O + trans,cis,cis-2,7,10-hexadecatrienoyl-CoA => (3S)-3-hydroxy-cis,cis-palmito-7,10-dienoyl-CoA in the mitochondria. HMR_3281 (EC 4.2.1.17), encoded by HADHA and EHHADH and ECHS1. PMID 9920399, 9568246, 7923814, 10407780, 7775433.
- (3S)-3-hydroxy-cis,cis-palmito-7,10-dienoyl-CoA + NAD+ => 3-oxo-cis,cis-7,10-hexadecadienoyl-CoA + H+ + NADH in the mitochondria. HMR_3282 (EC 1.1.1.35, 1.1.1.211), encoded by HSD17B10 and HADHA and HADH. PMID 10407780, 7775433.
- 3-oxo-cis,cis-7,10-hexadecadienoyl-CoA + CoA => acetyl-CoA + cis,cis-myristo-5,8-dienoyl-CoA in the mitochondria. HMR_3283 (EC 2.3.1.16, 1.1.1.211), encoded by HADHA and HADHB and ACAA2. PMID 10407780, 9568246, 7923814, 9920399, 7775433.
- cis,cis-myristo-5,8-dienoyl-CoA + FAD => FADH2 + trans-2-cis,cis-5,8-tetradecatrienoyl-CoA in the mitochondria. HMR_3284 (EC 1.3.8.7, 1.3.8.8, 1.3.8.9, 1.3.99.-), encoded by ACADVL or ACADM or ACAD9. PMID 8973539, 10407780, 11356167.
- H2O + trans-2-cis,cis-5,8-tetradecatrienoyl-CoA => 3(S)-hydroxy-(5Z,8Z)-tetradecadienoyl-CoA in the mitochondria. HMR_3285 (EC 4.2.1.17), encoded by HADHA and EHHADH and ECHS1.
- 3(S)-hydroxy-(5Z,8Z)-tetradecadienoyl-CoA + NAD+ => 3-oxo-cis,cis-5,8-tetradecadienoyl-CoA + H+ + NADH in the mitochondria. HMR_3286 (EC 1.1.1.35, 1.1.1.211), encoded by HSD17B10 and HADHA and HADH.
- 3-oxo-cis,cis-5,8-tetradecadienoyl-CoA + CoA => acetyl-CoA + cis,cis-3,6-dodecadienoyl-CoA in the mitochondria. HMR_3287 (EC 2.3.1.16, 1.1.1.211), encoded by HADHA and HADHB and ACAA2.
- cis,cis-3,6-dodecadienoyl-CoA + FAD => FADH2 + trans,cis-lauro-2,6-dienoyl-CoA in the mitochondria. HMR_3288 (EC 5.3.3.8, 5.3.3.-), encoded by ECH1 or ECI1 or ECI2. PMID 10407780.
- H2O + trans,cis-lauro-2,6-dienoyl-CoA => (3S)-3-hydroxydodec-cis-6-enoyl-CoA in the mitochondria. HMR_3290 (EC 4.2.1.17), encoded by HADHA and EHHADH and ECHS1. PMID 9920399, 10407780, 7923814, 9568246.
- (3S)-3-hydroxydodec-cis-6-enoyl-CoA + NAD+ => 3-oxolaur-6-cis-enoyl-CoA + H+ + NADH in the mitochondria. HMR_3292 (EC 1.1.1.35, 1.1.1.211), encoded by HSD17B10 and HADHA and HADH.
- 3-oxolaur-6-cis-enoyl-CoA + CoA => 4-cis-decenoyl-CoA + acetyl-CoA in the mitochondria. HMR_3293 (EC 2.3.1.16, 1.1.1.211), encoded by HADHA and HADHB and ACAA2. PMID 7923814, 9920399, 10407780, 9568246.
- 4-cis-decenoyl-CoA + FAD => 2-trans-4-cis-decadienoyl-CoA + FADH2 in the mitochondria. HMR_3294 (EC 1.3.8.7, 1.3.8.8, 1.3.8.9, 1.3.99.-), encoded by ACADVL or ACADM or ACAD9. PMID 8973539, 10407780, 11356167.
- 2-trans-4-cis-decadienoyl-CoA + NAD+ => H+ + NADH + trans-3-decenoyl-CoA in the mitochondria. 2, 4-Dienoyl Coenzyme A Reductase (NADPH) (EC 1.3.1.34), encoded by DECR1 or DECR2. PMID 7775433, 11356164.
- (2E)-decenoyl-CoA <=> trans-3-decenoyl-CoA in the mitochondria. HMR_3298 (EC 5.3.3.8), encoded by ECI1 or ECI2. PMID 11356164, 7775433.

Subsystem: Beta oxidation of di-unsaturated fatty acids (n-6) (mitochondrial)